1382925.3 (emmamglass/PATHGENN): Alanine, aspartate and glutamate metabolism
Organism: Helicobacter pylori oki673
14 reactions and 14 genes.
The model file names no subsystems; reactions are grouped by the subsystem or pathway that their identifiers have in BiGG, VMH, KEGG or MetaCyc, so a group may be only a fragment of its pathway.
Identifiers like hpyg:HPOKI673_01660 are KEGG genes, often of other species, which seem to stand in for this genome's matching genes.

reaction | equation | compartment | EC | gene rule | PMID
rxn24177_c: 2-Oxosuccinamate amidohydrolase | 2-Oxosuccinamate + H2O <-> Oxaloacetate + NH3 | cytosol | 3.5.1.-, 3.5.1.3 | hpyg:HPOKI673_01660 | -
rxn30355_c: 2-oxoglutarate-glutamate aminotransferase | 2-Oxoglutarate + L-Aspartate <-> L-Glutamate + Oxaloacetate | cytosol | 2.6.1.1 | hpyg:HPOKI673_03410 | -
rxn32371_c: Glucosamine--Fructose-6-Phosphate Aminotransferase (Isomerizing) | D-fructose-6-phosphate + L-Glutamine <-> D-Glucosamine phosphate + L-Glutamate | cytosol | 2.6.1.16 | hpye:HPOKI154_07670 | -
rxn27887_c: Glutamate Dehydrogenase 2 | H2O + NADP + L-Glutamate <-> NADPH + NH3 + 2-Oxoglutarate + H+ | cytosol | 1.4.1.3, 1.4.1.4 | hpyg:HPOKI673_05325 or fpe:Ferpe_2010 | -
rxn31885_c: 2-Oxoglutaramate amidohydrolase | 2-Oxoglutaramate + H2O <-> NH3 + 2-Oxoglutarate | cytosol | 3.5.1.-, 3.5.1.111, 3.5.1.3 | hpyg:HPOKI673_01660 | -
rxn27889_c: GOGAT | NADP + 2 L-Glutamate <-> NADPH + 2-Oxoglutarate + L-Glutamine + H+ | cytosol | 1.4.1.13 | fpe:Ferpe_2010 | -
rxn30680_c: GLUN | H2O + L-Glutamine -> NH3 + L-Glutamate | cytosol | 3.5.1.2, 3.5.1.38, 6.3.5.4 | haxi:HAALTHF_04080n or hpyg:HPOKI673_06210 or hpyg:HPOKI673_04655 | -
rxn19836_c: Glutamate-Ammonia Ligase | ATP + NH3 + L-Glutamate -> ADP + Phosphate + L-Glutamine + H+ | cytosol | 6.3.1.2 | hpf:HPF30_0812 | -
rxn33563_c: (S)-1-Pyrroline-5-Carboxylate:Nadp+ Oxidoreductase | 1-Pyrroline-5-carboxylate + 2 H2O + NADP <-> NADPH + L-Glutamate + H+ | cytosol | 1.5.1.12 | hpyg:HPOKI673_00325 | -
rxn32901_c: 1-Pyrroline-5-Carboxylate Dehydrogenase | 2 H2O + NAD + 1-Pyrroline-5-carboxylate <-> NADH + L-Glutamate + H+ | cytosol | 1.5.1.12 | hpyg:HPOKI673_00325 | -
rxn00278_c: L-Alanine:NAD+ oxidoreductase (deaminating) | L-Alanine + H2O + NAD <-> NADH + NH3 + Pyruvate + H+ | cytosol | 1.4.1.1 | hpyg:HPOKI673_07705 | -
rxn32557_c: Alanine--Glyoxylate Aminotransferase | L-Alanine + Glyoxalate <-> Pyruvate + Glycine | cytosol | 2.6.1.44 | psyc:DABAL43B_1131 | -
rxn30618_c: ASNN | L-Asparagine + H2O -> NH3 + L-Aspartate | cytosol | 3.5.1.1, 3.5.1.38 | hpye:HPOKI154_03665 | -
rxn00347_c: L-Aspartate ammonia-lyase | L-Aspartate <-> NH3 + Fumarate | cytosol | 3.5.1.38, 4.3.1.1 | hpyg:HPOKI673_03300 | -